Galactose metabolism in Escherichia coli O104 H4 str Ec11 5603
Subsystem of AGORA2 Escherichia coli O104 H4 str Ec11 5603, a genome-scale metabolic model of Escherichia coli O104 H4 str Ec11 5603, version 2.01. It holds 17 reactions and 23 genes.

1. galactose-6-phosphate isomerase (GAL6PI), EC 5.3.1.26
   6-Phospho-D-galactose <=> D-Tagatose 6-phosphate  (cytosol)
   Genes: BAE71_RS01970 or WP_000151732.1
   MetaNetX MNXR55526

2. Galactitol-1-phosphate dehydrogenase (GLTPD), EC 1.1.1.251
   Galactitol 1-phosphate + NAD+ <=> H+ + NADH + D-Tagatose 6-phosphate  (cytosol)
   Genes: (WP_000844245.1 or BAE71_RS14695) or (WP_000844245.1 or BAE71_RS14695)
   MetaNetX MNXR2713

3. galactonate dehydratase (GALCTND), EC 4.2.1.6
   D-Galactonate => 2-Dehydro-3-deoxy-D-galactonate + H2O  (cytosol)
   Genes: BAE71_RS23880 or BAE71_RS23880
   MetaNetX MNXR2500

4. 2-dehydro-3-deoxygalactonokinase (DDGALK), EC 2.7.1.58
   2-Dehydro-3-deoxy-D-galactonate + ATP => 2-Dehydro-3-deoxy-D-galactonate 6-phosphate + ADP + H+  (cytosol)
   Genes: BAE71_RS23890
   MetaNetX MNXR33792

5. 2-dehydro-3-deoxy-6-phosphogalactonate aldolase (DDPGALA), EC 4.1.2.21
   2-Dehydro-3-deoxy-D-galactonate 6-phosphate <=> Glyceraldehyde 3-phosphate + Pyruvate  (cytosol)
   Genes: BAE71_RS23885 or BAE71_RS20190
   MetaNetX MNXR55208

6. Tagatose-bisphosphate aldolase (TGBPA), EC 4.1.2.40
   D-Tagatose 1,6-biphosphate <=> Dihydroxyacetone phosphate + Glyceraldehyde 3-phosphate  (cytosol)
   Genes: BAE71_RS20605
   MetaNetX MNXR51075

7. galactitol-1-phosphate:NAD+ oxidoreductase (GTLPOR)
   Galactitol 1-phosphate + NAD+ <=> L-Tagatose 6-phosphate + NADH  (cytosol)
   Genes: WP_000844245.1 or BAE71_RS14695

8. 3-Ketolactose galactohydrolase (KLGH)
   3-Ketolactose + H2O <=> 3-Keto-beta-D-galactose + beta D-glucose  (cytosol)
   Genes: BAE71_RS03495

9. b-galactosidase (LACZ), EC 3.2.1.23
   H2O + Lactose => D-Galactose + D-glucose  (cytosol)
   Genes: BAE71_RS03495 or BAE71_RS03495
   MetaNetX MNXR93705

10. D-Galactose:NAD+ 1-oxidoreductase (DGALOR)
   D-Galactose + H+ + NADH <=> galactitol + NAD+  (cytosol)
   Genes: WP_001058807.1

11. D-Galactose:NADP+ 1-Oxidoreductase (GALOR), EC 1.1.1.21
   D-Galactose + H+ + NADPH <=> galactitol + NADP+  (cytosol)
   Genes: WP_001058807.1
   Rhea 37970; KEGG R01095; MetaNetX MNXR100003

12. Galactokinase (GALK), EC 2.7.1.6
   ATP + D-Galactose => ADP + D-galactopyranose 1-phosphate + H+  (cytosol)
   Genes: BAE71_RS05495 or WP_000053415.1
   MetaNetX MNXR32659

13. Galactose-1-Phosphate Uridylyltransferase (GALT), EC 2.7.7.10, 2.7.7.64
   D-galactopyranose 1-phosphate + H+ + UTP <=> Diphosphate + UDP-D-galactose(2-)  (cytosol)
   Genes: WP_000191531.1 or BAE71_RS05500
   Rhea 14212; KEGG R00502; MetaNetX MNXR100014

14. UDPglucose 4-Epimerase (UDPG4E), EC 5.1.3.2
   UDPglucose <=> UDP-D-galactose(2-)  (cytosol)
   Genes: BAE71_RS05505 or WP_001265438.1 or BAE71_RS14470
   KEGG R00291; MetaNetX MNXR105057

15. UDPglucose-Hexose-1-Phosphate Uridylyltransferase (UGLT), EC 2.7.7.12
   D-galactopyranose 1-phosphate + UDPglucose <=> D-Glucose 1-phosphate + UDP-D-galactose(2-)  (cytosol)
   KEGG R00955; MetaNetX MNXR105090

16. UTP-Glucose-1-Phosphate Uridylyltransferase (GALU), EC 2.7.7.9
   D-Glucose 1-phosphate + H+ + UTP <=> Diphosphate + UDPglucose  (cytosol)
   Genes: BAE71_RS09050 or WP_000183060.1 or WP_000718995.1 or BAE71_RS14465
   MetaNetX MNXR69105

17. 1,4-Lactone hydroxyacylhydrolase (LHAH)
   1,4-Lactone + H2O <=> 4-Hydroxyacid + H+  (cytosol)
   Genes: WP_000635545.1

Genes: BAE71_RS23890, BAE71_RS23885, BAE71_RS20190, WP_001058807.1, BAE71_RS01970, WP_000151732.1, BAE71_RS23880, BAE71_RS05495, WP_000053415.1, WP_000191531.1, BAE71_RS05500, BAE71_RS09050, WP_000183060.1, WP_000718995.1, BAE71_RS14465, WP_000844245.1, BAE71_RS14695, BAE71_RS03495, WP_000635545.1, BAE71_RS20605, BAE71_RS05505, WP_001265438.1, BAE71_RS14470